Citrate cycle (TCA cycle) in Gardnerella vaginalis 75712
Subsystem of 698951.3 (emmamglass/bacterialvaginosis_interactions), a genome-scale metabolic model of Gardnerella vaginalis 75712. It holds 3 reactions and 3 genes.
The model file names no subsystems; reactions are grouped by the subsystem or pathway that their identifiers have in BiGG, VMH, KEGG or MetaCyc, so a group may be only a fragment of its pathway.
The model names genes by KEGG entries, such as ccv:CCV52592_0433. These are probably homologs, not this organism's own genes.

reaction | equation | compartment | EC | gene rule | PMID
Fumarate Hydratase | L-Malate <=> Fumarate + H2O | cytosol | 4.2.1.2 | ccv:CCV52592_0433 | -
Complex_II | Q + Succinate <=> QH2 + Fumarate | cytosol | 1.3.5.1 | gvg:HMPREF0421_20964 or gvg:HMPREF0421_20564 | -
Acetyl-Coa:Oxaloacetate C-Acetyltransferase [(Pro-S)-Carboxymethyl-Forming, Adp-Phosphorylating] | Citrate + ATP + CoA <=> ADP + Phosphate + Acetyl-CoA + Oxaloacetate | cytosol | 2.3.3.8 | - | -